Pathway: Metabolic pathways - Sphingobium sp. WTD-1 (part 2 of 6)
KEGG pathway spwt01100
Organism: Sphingobium sp. WTD-1 (Prokaryotes > Bacteria > Alphaproteobacteria > Sphingobium)
Genes are placed on KEGG's reference pathway by orthology. The organism may not use every step.
Only part of this genome's gene assignments is listed here.

[Histidine biosynthesis, PRPP => histidine (module M00026, complete in this genome)]
Step 5: N-(5'-Phospho-D-1'-ribulosylformimino)-5-amino-1-(5''-phospho-D-ribosyl)-4-imidazolecarboxamide <=> D-erythro-1-(Imidazol-4-yl)glycerol 3-phosphate. N-(5'-Phospho-D-1'-ribulosylformimino)-5-amino-1-(5''-phospho-D-ribosyl)-4-imidazolecarboxamide + L-Glutamine <=> D-erythro-1-(Imidazol-4-yl)glycerol 3-phosphate + 1-(5'-Phosphoribosyl)-5-amino-4-imidazolecarboxamide + L-Glutamate (R04558, EC 4.3.2.10). Catalysed by imidazole glycerol-phosphate synthase subunit HisF: hisF (N6H05_07800); imidazole glycerol-phosphate synthase subunit HisH: hisH (N6H05_07810).
Step 6: D-erythro-1-(Imidazol-4-yl)glycerol 3-phosphate <=> 3-(Imidazol-4-yl)-2-oxopropyl phosphate. Reaction R03457.
Step 7: 3-(Imidazol-4-yl)-2-oxopropyl phosphate <=> L-Histidinol phosphate. L-Histidinol phosphate + 2-Oxoglutarate <=> 3-(Imidazol-4-yl)-2-oxopropyl phosphate + L-Glutamate (R03243, EC 2.6.1.9). Catalysed by histidinol-phosphate aminotransferase: hisC (N6H05_06400), N6H05_11435, N6H05_11795, N6H05_11800, N6H05_22320.
Step 8: L-Histidinol phosphate <=> L-Histidinol. Reaction R03013.
Step 9: L-Histidinol <=> L-Histidinal. L-Histidinol + NAD+ <=> L-Histidinal + NADH + H+ (R03012, EC 1.1.1.23). Catalysed by histidinol dehydrogenase: hisD (N6H05_06815).
Step 10: L-Histidinal <=> L-Histidine. L-Histidinal + H2O + NAD+ <=> L-Histidine + NADH + H+ (R01163, EC 1.1.1.23). Catalysed by histidinol dehydrogenase: hisD.

[Cobalamin biosynthesis, cobyrinate a,c-diamide => cobalamin (module M00122, complete in this genome)]
Step 1: Cob(II)yrinate a,c diamide <=> Adenosyl cobyrinate a,c diamide. 2 ATP + 2 Cob(II)yrinate a,c diamide + [Reduced NADPH---hemoprotein reductase] <=> 2 Triphosphate + 2 Adenosyl cobyrinate a,c diamide + [Oxidized NADPH---hemoprotein reductase] (R12184, EC 2.5.1.17). Catalysed by cob(I)alamin adenosyltransferase: cobO (N6H05_03350).
Step 2: Adenosyl cobyrinate a,c diamide <=> Adenosyl cobyrinate hexaamide. Reaction R05225.
Step 3: Adenosyl cobyrinate hexaamide <=> Adenosyl cobinamide. ATP + Adenosyl cobyrinate hexaamide + (R)-1-Aminopropan-2-ol <=> ADP + Orthophosphate + Adenosyl cobinamide (R07302, EC 6.3.1.10). Catalysed by cobalamin biosynthesis protein CobC: N6H05_02055; adenosylcobinamide-phosphate synthase: cbiB (N6H05_02050).
Step 4: Adenosyl cobinamide <=> Adenosyl cobinamide phosphate. Adenosyl cobinamide + ATP <=> Adenosyl cobinamide phosphate + ADP (R05221, EC 2.7.1.156). Catalysed by adenosylcobinamide kinase / adenosylcobinamide-phosphate guanylyltransferase: cobU (N6H05_02045). Alternatively: Adenosyl cobinamide + GTP <=> Adenosyl cobinamide phosphate + GDP (R06558, EC 2.7.1.156). Catalysed by adenosylcobinamide kinase / adenosylcobinamide-phosphate guanylyltransferase: cobU.
  Alternative to steps 3-4: Adenosyl cobyrinate hexaamide <=> Adenosyl cobinamide phosphate. Adenosyl cobyrinate hexaamide + D-1-Aminopropan-2-ol O-phosphate + ATP <=> Adenosyl cobinamide phosphate + ADP + Orthophosphate (R06529, EC 6.3.1.10). Catalysed by cobalamin biosynthesis protein CobC: N6H05_02055; adenosylcobinamide-phosphate synthase: cbiB.
Step 5: Adenosyl cobinamide phosphate <=> Adenosine-GDP-cobinamide. Adenosyl cobinamide phosphate + GTP <=> Adenosine-GDP-cobinamide + Diphosphate (R05222, EC 2.7.7.62). Catalysed by adenosylcobinamide kinase / adenosylcobinamide-phosphate guanylyltransferase: cobU.
Step 6: New starting compound: Dimethylbenzimidazole <=> N1-(5-Phospho-alpha-D-ribosyl)-5,6-dimethylbenzimidazole. Nicotinate D-ribonucleotide + Dimethylbenzimidazole <=> Nicotinate + N1-(5-Phospho-alpha-D-ribosyl)-5,6-dimethylbenzimidazole + H+ (R04148, EC 2.4.2.21). Catalysed by nicotinate-nucleotide--dimethylbenzimidazole phosphoribosyltransferase: cobT (N6H05_02070).
Step 7: N1-(5-Phospho-alpha-D-ribosyl)-5,6-dimethylbenzimidazole <=> alpha-Ribazole. Reaction R04594.
Step 8: Adenosine-GDP-cobinamide + alpha-Ribazole <=> Cobamide coenzyme. Reaction R05223.

[UDP-MurNAc biosynthesis, Fru-6P => UDP-MurNAc (module M00995, complete in this genome)]
Step 1: D-Fructose 6-phosphate <=> D-Glucosamine 6-phosphate. L-Glutamine + D-Fructose 6-phosphate <=> L-Glutamate + D-Glucosamine 6-phosphate (R00768, EC 2.6.1.16). Catalysed by glutamine---fructose-6-phosphate transaminase (isomerizing): N6H05_16405, glmS (N6H05_22170).
Step 2: D-Glucosamine 6-phosphate <=> alpha-D-Glucosamine 1-phosphate. alpha-D-Glucosamine 1-phosphate <=> D-Glucosamine 6-phosphate (R02060, EC 5.4.2.10). Catalysed by phosphoglucosamine mutase: glmM (N6H05_23220).
Step 3: alpha-D-Glucosamine 1-phosphate <=> N-Acetyl-alpha-D-glucosamine 1-phosphate. Acetyl-CoA + alpha-D-Glucosamine 1-phosphate <=> CoA + N-Acetyl-alpha-D-glucosamine 1-phosphate (R05332, EC 2.3.1.157). Catalysed by bifunctional UDP-N-acetylglucosamine pyrophosphorylase / glucosamine-1-phosphate N-acetyltransferase: glmU (N6H05_22180).
Step 4: N-Acetyl-alpha-D-glucosamine 1-phosphate <=> UDP-N-acetyl-alpha-D-glucosamine. UTP + N-Acetyl-alpha-D-glucosamine 1-phosphate <=> Diphosphate + UDP-N-acetyl-alpha-D-glucosamine (R00416, EC 2.7.7.23). Catalysed by bifunctional UDP-N-acetylglucosamine pyrophosphorylase / glucosamine-1-phosphate N-acetyltransferase: glmU.
Step 5: UDP-N-acetyl-alpha-D-glucosamine <=> UDP-N-acetyl-3-(1-carboxyvinyl)-D-glucosamine. Phosphoenolpyruvate + UDP-N-acetyl-alpha-D-glucosamine <=> UDP-N-acetyl-3-(1-carboxyvinyl)-D-glucosamine + Orthophosphate (R00660, EC 2.5.1.7). Catalysed by UDP-N-acetylglucosamine 1-carboxyvinyltransferase: murA (N6H05_25115).
Step 6: UDP-N-acetyl-3-(1-carboxyvinyl)-D-glucosamine <=> UDP-N-acetylmuramate. UDP-N-acetylmuramate + NAD+ <=> UDP-N-acetyl-3-(1-carboxyvinyl)-D-glucosamine + NADH + H+ (R03191, EC 1.3.1.98). Catalysed by UDP-N-acetylmuramate dehydrogenase: murB (N6H05_12110). Alternatively: UDP-N-acetylmuramate + NADP+ <=> UDP-N-acetyl-3-(1-carboxyvinyl)-D-glucosamine + NADPH + H+ (R03192, EC 1.3.1.98). Catalysed by UDP-N-acetylmuramate dehydrogenase: murB.

[Tryptophan biosynthesis, chorismate => tryptophan (module M00023, complete in this genome)]
Step 1: Chorismate <=> Anthranilate. Chorismate + Ammonia <=> Anthranilate + Pyruvate + H2O (R00985, EC 4.1.3.27). Catalysed by anthranilate synthase component I: trpE (N6H05_21870); anthranilate synthase component II: N6H05_13660. Alternatively: Chorismate + L-Glutamine <=> Anthranilate + Pyruvate + L-Glutamate (R00986, EC 4.1.3.27). Catalysed by anthranilate synthase component I: trpE; anthranilate synthase component II: N6H05_13660.
Step 2: Anthranilate <=> N-(5-Phospho-D-ribosyl)anthranilate. N-(5-Phospho-D-ribosyl)anthranilate + Diphosphate <=> Anthranilate + 5-Phospho-alpha-D-ribose 1-diphosphate (R01073, EC 2.4.2.18). Catalysed by anthranilate phosphoribosyltransferase: trpD (N6H05_13650).
Step 3: N-(5-Phospho-D-ribosyl)anthranilate <=> 1-(2-Carboxyphenylamino)-1-deoxy-D-ribulose 5-phosphate (R03509, EC 5.3.1.24). Catalysed by phosphoribosylanthranilate isomerase: N6H05_13150.
Step 4: 1-(2-Carboxyphenylamino)-1-deoxy-D-ribulose 5-phosphate <=> Indoleglycerol phosphate. 1-(2-Carboxyphenylamino)-1-deoxy-D-ribulose 5-phosphate <=> Indoleglycerol phosphate + CO2 + H2O (R03508, EC 4.1.1.48). Catalysed by indole-3-glycerol phosphate synthase: trpC (N6H05_13645).
Step 5: Indoleglycerol phosphate <=> L-Tryptophan. L-Serine + Indoleglycerol phosphate <=> L-Tryptophan + D-Glyceraldehyde 3-phosphate + H2O (R02722, EC 4.2.1.20). Catalysed by tryptophan synthase alpha chain: trpA (N6H05_13140); tryptophan synthase beta chain: trpB (N6H05_13145).

[Citrate cycle, first carbon oxidation, oxaloacetate => 2-oxoglutarate (module M00010, complete in this genome)]
Step 1: Oxaloacetate + Acetyl-CoA <=> Citrate. Reaction R00351.
Step 2: Citrate <=> Isocitrate. Citrate <=> cis-Aconitate + H2O (R01325, EC 4.2.1.3). Catalysed by aconitate hydratase 2 / 2-methylisocitrate dehydratase: N6H05_21545; aconitate hydratase A / 2-methylisocitrate dehydratase: acnA (N6H05_21500). Then: Isocitrate <=> cis-Aconitate + H2O (R01900, EC 4.2.1.3). Catalysed by aconitate hydratase 2 / 2-methylisocitrate dehydratase: N6H05_21545; aconitate hydratase A / 2-methylisocitrate dehydratase: acnA. Alternatively: Citrate <=> Isocitrate (R01324, EC 4.2.1.3). Catalysed by aconitate hydratase 2 / 2-methylisocitrate dehydratase: N6H05_21545; aconitate hydratase A / 2-methylisocitrate dehydratase: acnA.
Step 3: Isocitrate <=> 2-Oxoglutarate. Isocitrate + NADP+ <=> Oxalosuccinate + NADPH + H+ (R01899, EC 1.1.1.42). Catalysed by isocitrate dehydrogenase: N6H05_22160. Then: Oxalosuccinate <=> 2-Oxoglutarate + CO2 (R00268, EC 1.1.1.42). Catalysed by isocitrate dehydrogenase: N6H05_22160. Alternatively: Isocitrate + NADP+ <=> 2-Oxoglutarate + CO2 + NADPH + H+ (R00267, EC 1.1.1.42). Catalysed by isocitrate dehydrogenase: N6H05_22160.

[Threonine biosynthesis, aspartate => homoserine => threonine (module M00018, complete in this genome)]
Step 1: L-Aspartate <=> 4-Phospho-L-aspartate. Reaction R00480 (N6H05_11675, N6H05_15785), as in step 1 of module M00016.
Step 2: 4-Phospho-L-aspartate <=> L-Aspartate 4-semialdehyde. Reaction R02291 (N6H05_16005), as in step 2 of module M00016.
Step 3: L-Aspartate 4-semialdehyde <=> L-Homoserine. L-Homoserine + NAD+ <=> L-Aspartate 4-semialdehyde + NADH + H+ (R01773, EC 1.1.1.3). Catalysed by homoserine dehydrogenase: N6H05_00535. Alternatively: L-Homoserine + NADP+ <=> L-Aspartate 4-semialdehyde + NADPH + H+ (R01775, EC 1.1.1.3). Catalysed by homoserine dehydrogenase: N6H05_00535.
Step 4: L-Homoserine <=> O-Phospho-L-homoserine. ATP + L-Homoserine <=> ADP + O-Phospho-L-homoserine (R01771, EC 2.7.1.39). Catalysed by homoserine kinase type II: thrB (N6H05_11970).
Step 5: O-Phospho-L-homoserine <=> L-Threonine. O-Phospho-L-homoserine + H2O <=> L-Threonine + Orthophosphate (R01466, EC 4.2.3.1). Catalysed by threonine synthase: thrC (N6H05_07185), N6H05_23400.

[Lycopene biosynthesis, geranylgeranyl-PP => lycopene (module M00097, complete in this genome)]
Step 1: Geranylgeranyl diphosphate <=> Prephytoene diphosphate. 2 Geranylgeranyl diphosphate <=> Diphosphate + Prephytoene diphosphate (R02065, EC 2.5.1.32). Catalysed by 15-cis-phytoene synthase: N6H05_01730, N6H05_20455.
Step 2: Prephytoene diphosphate <=> 15-cis-Phytoene. Prephytoene diphosphate <=> Diphosphate + 15-cis-Phytoene (R04218, EC 2.5.1.32). Catalysed by 15-cis-phytoene synthase: N6H05_01730, N6H05_20455.
Step 3: 15-cis-Phytoene <=> 15,9'-dicis-Phytofluene. Reaction R09653.
Step 4: 15,9'-dicis-Phytofluene <=> 9,15,9'-tricis-zeta-Carotene. Reaction R09654.
Step 5: 9,15,9'-tricis-zeta-Carotene <=> 9,9'-dicis-zeta-Carotene. Reaction R09655.
Step 6: 9,9'-dicis-zeta-Carotene <=> 7,9,9'-tricis-Neurosporene. Reaction R09656.
Step 7: 7,9,9'-tricis-Neurosporene <=> 7,9,7',9'-tetracis-Lycopene. Reaction R09658.
Step 8: 7,9,7',9'-tetracis-Lycopene <=> Lycopene. Reaction R07512.
Step 9: From the product of step 2: 15-cis-Phytoene <=> all-trans-Phytofluene. 15-cis-Phytoene + Acceptor <=> all-trans-Phytofluene + Reduced acceptor (R09692, EC 1.3.99.28, 1.3.99.29, 1.3.99.31). Catalysed by phytoene desaturase: N6H05_01720.
Step 10: all-trans-Phytofluene <=> all-trans-zeta-Carotene. all-trans-Phytofluene + Acceptor <=> all-trans-zeta-Carotene + Reduced acceptor (R04787, EC 1.3.99.28, 1.3.99.29, 1.3.99.31). Catalysed by phytoene desaturase: N6H05_01720.
Step 11: all-trans-zeta-Carotene <=> all-trans-Neurosporene. all-trans-zeta-Carotene + Reduced acceptor + Oxygen <=> all-trans-Neurosporene + 2 H2O + Acceptor (R04798, EC 1.3.99.26, 1.3.99.28, 1.3.99.31). Catalysed by phytoene desaturase: N6H05_01720.
Step 12: all-trans-Neurosporene <=> Lycopene. all-trans-Neurosporene + Reduced acceptor + Oxygen <=> Lycopene + Acceptor + 2 H2O (R04800, EC 1.3.99.26, 1.3.99.31). Catalysed by phytoene desaturase: N6H05_01720.

[Guanine ribonucleotide biosynthesis, IMP => GDP,GTP (module M00050, complete in this genome)]
Step 1: IMP <=> Xanthosine 5'-phosphate. IMP + NAD+ + H2O <=> Xanthosine 5'-phosphate + NADH + H+ (R01130, EC 1.1.1.205). Catalysed by IMP dehydrogenase: guaB (N6H05_11840).
Step 2: Xanthosine 5'-phosphate <=> GMP. ATP + Xanthosine 5'-phosphate + Ammonia <=> AMP + Diphosphate + GMP (R01230, EC 6.3.5.2). Catalysed by GMP synthase (glutamine-hydrolysing): guaA (N6H05_05615). Alternatively: ATP + Xanthosine 5'-phosphate + L-Glutamine + H2O <=> AMP + Diphosphate + GMP + L-Glutamate (R01231, EC 6.3.5.2). Catalysed by GMP synthase (glutamine-hydrolysing): guaA.
Step 3: GMP <=> GDP. ATP + GMP <=> ADP + GDP (R00332, EC 2.7.4.8). Catalysed by guanylate kinase: gmk (N6H05_07850).
Step 4: GDP <=> GTP. ATP + GDP <=> ADP + GTP (R00330, EC 2.7.4.6). Catalysed by nucleoside-diphosphate kinase: ndk (N6H05_23135).

[Ectoine biosynthesis, aspartate => ectoine (module M00033, complete in this genome)]
Step 1: L-Aspartate <=> 4-Phospho-L-aspartate. Reaction R00480 (N6H05_11675, N6H05_15785), as in step 1 of module M00016.
Step 2: 4-Phospho-L-aspartate <=> L-Aspartate 4-semialdehyde. Reaction R02291 (N6H05_16005), as in step 2 of module M00016.
Step 3: L-Aspartate 4-semialdehyde <=> L-2,4-Diaminobutanoate. L-Glutamate + L-Aspartate 4-semialdehyde <=> 2-Oxoglutarate + L-2,4-Diaminobutanoate (R06977, EC 2.6.1.76). Catalysed by diaminobutyrate-2-oxoglutarate transaminase: ectB (N6H05_15800).
Step 4: L-2,4-Diaminobutanoate <=> N(gamma)-Acetyldiaminobutyrate. L-2,4-Diaminobutanoate + Acetyl-CoA <=> N(gamma)-Acetyldiaminobutyrate + CoA (R06978, EC 2.3.1.178). Catalysed by L-2,4-diaminobutyric acid acetyltransferase: ectA (N6H05_15805).
Step 5: N(gamma)-Acetyldiaminobutyrate <=> Ectoine. N(gamma)-Acetyldiaminobutyrate <=> H2O + Ectoine (R06979, EC 4.2.1.108). Catalysed by L-ectoine synthase: N6H05_15795.

[Citrate cycle, second carbon oxidation, 2-oxoglutarate => oxaloacetate (module M00011, complete in this genome)]
Step 1: 2-Oxoglutarate + Enzyme N6-(lipoyl)lysine => [Dihydrolipoyllysine-residue succinyltransferase] S-succinyldihydrolipoyllysine. Reaction R00621 then R03316 or R01700.
Step 2: [Dihydrolipoyllysine-residue succinyltransferase] S-succinyldihydrolipoyllysine => Succinyl-CoA + Enzyme N6-(dihydrolipoyl)lysine. Succinyl-CoA + Enzyme N6-(dihydrolipoyl)lysine <=> CoA + [Dihydrolipoyllysine-residue succinyltransferase] S-succinyldihydrolipoyllysine (R02570, EC 2.3.1.61). Catalysed by 2-oxoglutarate dehydrogenase E2 component (dihydrolipoamide succinyltransferase): odhB (N6H05_22210).
Step 3: Enzyme N6-(dihydrolipoyl)lysine <=> Enzyme N6-(lipoyl)lysine. Enzyme N6-(dihydrolipoyl)lysine + NAD+ <=> Enzyme N6-(lipoyl)lysine + NADH + H+ (R07618, EC 1.8.1.4). Catalysed by dihydrolipoyl dehydrogenase: lpdA (N6H05_15585), lpdA (N6H05_22205).
Step 4: Succinyl-CoA <=> Succinate. ATP + Succinate + CoA <=> ADP + Orthophosphate + Succinyl-CoA (R00405, EC 6.2.1.5). Catalysed by succinyl-CoA synthetase alpha subunit: sucD (N6H05_22220); succinyl-CoA synthetase beta subunit: sucC (N6H05_18630).
Step 5: Succinate <=> Fumarate. Quinone + Succinate <=> Hydroquinone + Fumarate (R02164, EC 1.3.5.1). Catalysed by succinate dehydrogenase flavoprotein subunit: sdhA (N6H05_25020); succinate dehydrogenase iron-sulfur subunit: N6H05_22240; succinate dehydrogenase cytochrome b subunit: sdhC (N6H05_25030); succinate dehydrogenase membrane anchor subunit: sdhD (N6H05_25025).
Step 6: Fumarate <=> (S)-Malate. (S)-Malate <=> Fumarate + H2O (R01082, EC 4.2.1.2). Catalysed by fumarate hydratase, class I: N6H05_00765; fumarate hydratase, class II: fumC (N6H05_07835).
Step 7: (S)-Malate <=> Oxaloacetate. (S)-Malate + NAD+ <=> Oxaloacetate + NADH + H+ (R00342, EC 1.1.1.37). Catalysed by malate dehydrogenase: mdh (N6H05_22225).

[Glyoxylate cycle (module M00012, complete in this genome)]
Step 1: Acetyl-CoA + Oxaloacetate <=> Citrate. Reaction R00351.
Step 2: Citrate <=> cis-Aconitate. Reaction R01325 (N6H05_21545, acnA), as in step 2 of module M00010.
Step 3: cis-Aconitate <=> Isocitrate. Reaction R01900 (N6H05_21545, acnA), as in step 2 of module M00010.
Step 4: Isocitrate <=> Glyoxylate. Isocitrate <=> Succinate + Glyoxylate (R00479, EC 4.1.3.1). Catalysed by isocitrate/methylisocitrate lyase: N6H05_22515.
Step 5: Acetyl-CoA + Glyoxylate <=> (S)-Malate. (S)-Malate + CoA <=> Acetyl-CoA + H2O + Glyoxylate (R00472, EC 2.3.3.9). Catalysed by malate synthase: N6H05_12975.
Step 6: (S)-Malate <=> Oxaloacetate. Reaction R00342 (mdh), as in step 7 of module M00011.

[Coenzyme A biosynthesis, pantothenate => CoA (module M00120, complete in this genome)]
Step 1: Pantothenate <=> D-4'-Phosphopantothenate. ATP + Pantothenate <=> ADP + D-4'-Phosphopantothenate (R03018, EC 2.7.1.33). Catalysed by type III pantothenate kinase: N6H05_20625.
Step 2: D-4'-Phosphopantothenate <=> (R)-4'-Phosphopantothenoyl-L-cysteine. CTP + D-4'-Phosphopantothenate + L-Cysteine <=> CMP + Diphosphate + (R)-4'-Phosphopantothenoyl-L-cysteine (R04231, EC 6.3.2.5). Catalysed by phosphopantothenoylcysteine decarboxylase / phosphopantothenate---cysteine ligase: coaBC (N6H05_24545).
Step 3: (R)-4'-Phosphopantothenoyl-L-cysteine <=> Pantetheine 4'-phosphate. (R)-4'-Phosphopantothenoyl-L-cysteine <=> Pantetheine 4'-phosphate + CO2 (R03269, EC 4.1.1.36). Catalysed by phosphopantothenoylcysteine decarboxylase / phosphopantothenate---cysteine ligase: coaBC.
Step 4: Pantetheine 4'-phosphate <=> Dephospho-CoA. ATP + Pantetheine 4'-phosphate <=> Diphosphate + Dephospho-CoA (R03035, EC 2.7.7.3). Catalysed by pantetheine-phosphate adenylyltransferase: coaD (N6H05_21975).
Step 5: Dephospho-CoA <=> CoA. ATP + Dephospho-CoA <=> ADP + CoA (R00130, EC 2.7.1.24). Catalysed by dephospho-CoA kinase: coaE (N6H05_04295).

[Glycogen biosynthesis, glucose-1P => glycogen/starch (module M00854, complete in this genome)]
Step 1: D-Glucose 1-phosphate <=> UDP-glucose. UTP + D-Glucose 1-phosphate <=> Diphosphate + UDP-glucose (R00289, EC 2.7.7.9). Catalysed by UTP--glucose-1-phosphate uridylyltransferase: N6H05_06685.
Step 2: UDP-glucose <=> Amylose. UDP-glucose + Amylose <=> UDP + Amylose (R00292, EC 2.4.1.11). Catalysed by glycogen synthase: N6H05_00455.
Step 3: From the substrate of step 1: D-Glucose 1-phosphate <=> ADP-glucose. ATP + D-Glucose 1-phosphate <=> Diphosphate + ADP-glucose (R00948, EC 2.7.7.27). Catalysed by glucose-1-phosphate adenylyltransferase: glgC (N6H05_20255).
Step 4: ADP-glucose <=> Amylose. ADP-glucose + Amylose <=> ADP + Amylose (R02421, EC 2.4.1.21). Catalysed by starch synthase: glgA (N6H05_20250).
Step 5: Amylose <=> Starch (R02110, EC 2.4.1.18). Catalysed by 1,4-alpha-glucan branching enzyme: glgB (N6H05_20260).

[Pyrimidine deoxyribonucleotide biosynthesis, UDP => dTTP (module M00938, complete in this genome)]
Step 1: UDP <=> dUDP. Reaction R02018.
Step 2: dUDP <=> dUTP. ATP + dUDP <=> ADP + dUTP (R02331, EC 2.7.4.6). Catalysed by nucleoside-diphosphate kinase: ndk.
Step 3: dUTP <=> dUMP. dUTP + H2O <=> dUMP + Diphosphate (R02100, EC 3.6.1.23). Catalysed by dUTP diphosphatase: dut (N6H05_24550).
Step 4: dUMP <=> dTMP. dUMP + 5,10-Methylenetetrahydrofolate <=> Dihydrofolate + dTMP (R02101, EC 2.1.1.45). Catalysed by thymidylate synthase: thyA (N6H05_20845).
Step 5: dTMP <=> dTDP. ATP + dTMP <=> ADP + dTDP (R02094, EC 2.7.4.9). Catalysed by dTMP kinase: tmk (N6H05_15740).
Step 6: dTDP <=> dTTP. ATP + dTDP <=> ADP + dTTP (R02093, EC 2.7.4.6). Catalysed by nucleoside-diphosphate kinase: ndk.

[Entner-Doudoroff pathway, glucose-6P => glyceraldehyde-3P + pyruvate (module M00008, complete in this genome)]
Step 1: beta-D-Glucose 6-phosphate <=> D-Glucono-1,5-lactone 6-phosphate. Reaction R02736 (zwf), as in step 1 of module M00004.
Step 2: D-Glucono-1,5-lactone 6-phosphate <=> 6-Phospho-D-gluconate. Reaction R02035 (N6H05_26585), as in step 2 of module M00004.
Step 3: 6-Phospho-D-gluconate <=> 2-Dehydro-3-deoxy-6-phospho-D-gluconate. 6-Phospho-D-gluconate <=> 2-Dehydro-3-deoxy-6-phospho-D-gluconate + H2O (R02036, EC 4.2.1.12). Catalysed by phosphogluconate dehydratase: edd (N6H05_18445).
Step 4: 2-Dehydro-3-deoxy-6-phospho-D-gluconate <=> D-Glyceraldehyde 3-phosphate + Pyruvate (R05605, EC 4.1.2.14). Catalysed by 2-dehydro-3-deoxyphosphogluconate aldolase / (4S)-4-hydroxy-2-oxoglutarate aldolase: eda (N6H05_18455).

[Biotin biosynthesis, pimeloyl-ACP/CoA => biotin (module M00123, complete in this genome)]
Step 1: Pimeloyl-[acyl-carrier protein] <=> 8-Amino-7-oxononanoate. Pimeloyl-[acyl-carrier protein] + L-Alanine <=> 8-Amino-7-oxononanoate + Acyl-carrier protein + CO2 (R10124, EC 2.3.1.47). Catalysed by 8-amino-7-oxononanoate synthase: N6H05_06850.
Step 2: New starting compound: Pimeloyl-CoA <=> 8-Amino-7-oxononanoate. Pimeloyl-CoA + L-Alanine <=> 8-Amino-7-oxononanoate + CoA + CO2 (R03210, EC 2.3.1.47). Catalysed by 8-amino-7-oxononanoate synthase: N6H05_06850.
Step 3: 8-Amino-7-oxononanoate <=> 7,8-Diaminononanoate. Reaction R03231.
Step 4: 7,8-Diaminononanoate <=> Dethiobiotin. ATP + 7,8-Diaminononanoate + CO2 <=> ADP + Orthophosphate + Dethiobiotin (R03182, EC 6.3.3.3). Catalysed by dethiobiotin synthetase: bioD (N6H05_06855).
Step 5: Dethiobiotin <=> Biotin. Dethiobiotin + Sulfur donor + 2 S-Adenosyl-L-methionine + 2 e- + 2 H+ <=> Biotin + 2 L-Methionine + 2 5'-Deoxyadenosine (R01078, EC 2.8.1.6). Catalysed by biotin synthase: bioB (N6H05_16170).

[Glycine cleavage system (module M00621, complete in this genome)]
Step 1: Glycine + Lipoylprotein <=> [Protein]-S8-aminomethyldihydrolipoyllysine + CO2 (R03425, EC 1.4.4.2). Catalysed by glycine cleavage system P protein (glycine dehydrogenase) subunit 1: gcvPA (N6H05_12160); glycine cleavage system P protein (glycine dehydrogenase) subunit 2: gcvPB (N6H05_12165).
Step 2: [Protein]-S8-aminomethyldihydrolipoyllysine + Tetrahydrofolate <=> Dihydrolipoylprotein + 5,10-Methylenetetrahydrofolate + Ammonia (R04125, EC 2.1.2.10). Catalysed by glycine cleavage system T protein (aminomethyltransferase): gcvT (N6H05_12150).
Step 3: Dihydrolipoylprotein <=> Lipoylprotein. Dihydrolipoylprotein + NAD+ <=> Lipoylprotein + NADH + H+ (R03815, EC 1.8.1.4). Catalysed by dihydrolipoyl dehydrogenase: lpdA.
Step 4: From the substrate of step 2: Glycine + Tetrahydrofolate <=> Ammonia + 5,10-Methylenetetrahydrofolate. Glycine + Tetrahydrofolate + NAD+ <=> 5,10-Methylenetetrahydrofolate + Ammonia + CO2 + NADH + H+ (R01221, EC 1.4.1.27). Catalysed by glycine cleavage system P protein (glycine dehydrogenase) subunit 1: gcvPA; glycine cleavage system P protein (glycine dehydrogenase) subunit 2: gcvPB; dihydrolipoyl dehydrogenase: lpdA; glycine cleavage system T protein (aminomethyltransferase): gcvT; glycine cleavage system H protein: gcvH (N6H05_12155).

[Leucine biosynthesis, 2-oxoisovalerate => 2-oxoisocaproate (module M00432, complete in this genome)]
Step 1: 3-Methyl-2-oxobutanoic acid + Acetyl-CoA <=> alpha-Isopropylmalate. alpha-Isopropylmalate + CoA <=> Acetyl-CoA + 3-Methyl-2-oxobutanoic acid + H2O (R01213, EC 2.3.3.13). Catalysed by 2-isopropylmalate synthase: leuA (N6H05_20395).
Step 2: alpha-Isopropylmalate => (2R,3S)-3-Isopropylmalate. alpha-Isopropylmalate <=> 2-Isopropylmaleate + H2O (R03968, EC 4.2.1.33). Catalysed by 3-isopropylmalate/(R)-2-methylmalate dehydratase large subunit: leuC (N6H05_23525); 3-isopropylmalate/(R)-2-methylmalate dehydratase small subunit: leuD (N6H05_23520). Then: (2R,3S)-3-Isopropylmalate <=> 2-Isopropylmaleate + H2O (R04001, EC 4.2.1.33). Catalysed by 3-isopropylmalate/(R)-2-methylmalate dehydratase large subunit: leuC; 3-isopropylmalate/(R)-2-methylmalate dehydratase small subunit: leuD.
Step 3: (2R,3S)-3-Isopropylmalate <=> 4-Methyl-2-oxopentanoate. (2R,3S)-3-Isopropylmalate + NAD+ <=> (2S)-2-Isopropyl-3-oxosuccinate + NADH + H+ (R04426, EC 1.1.1.85). Catalysed by 3-isopropylmalate dehydrogenase: leuB (N6H05_14205). Then: 4-Methyl-2-oxopentanoate + CO2 <=> (2S)-2-Isopropyl-3-oxosuccinate (R01652). Non-enzymatic.

[dTDP-L-Rha biosynthesis, Glc-1P => dTDP-L-Rha (module M00793, complete in this genome)]
Step 1: D-Glucose 1-phosphate <=> dTDP-glucose. dTTP + D-Glucose 1-phosphate <=> Diphosphate + dTDP-glucose (R02328, EC 2.7.7.24). Catalysed by glucose-1-phosphate thymidylyltransferase: rfbA (N6H05_24275).
Step 2: dTDP-glucose <=> dTDP-4-oxo-6-deoxy-D-glucose. dTDP-glucose <=> dTDP-4-oxo-6-deoxy-D-glucose + H2O (R06513, EC 4.2.1.46). Catalysed by dTDP-glucose 4,6-dehydratase: rfbB (N6H05_24220).
Step 3: dTDP-4-oxo-6-deoxy-D-glucose <=> dTDP-4-dehydro-beta-L-rhamnose (R06514, EC 5.1.3.13). Catalysed by dTDP-4-dehydrorhamnose 3,5-epimerase: rfbC (N6H05_24280).
Step 4: dTDP-4-dehydro-beta-L-rhamnose <=> dTDP-L-rhamnose. dTDP-L-rhamnose + NADP+ <=> dTDP-4-dehydro-beta-L-rhamnose + NADPH + H+ (R02777, EC 1.1.1.133). Catalysed by dTDP-4-dehydrorhamnose reductase: rfbD (N6H05_24285).

[Lipoic acid biosynthesis, plants and bacteria, octanoyl-ACP => dihydrolipoyl-E2/H (module M00881, complete in this genome)]
Step 1: Octanoyl-[acp] <=> [Lipoyl-carrier protein E2]-N6-octanoyl-L-lysine. Octanoyl-[acp] + Lipoyl-carrier protein E2 <=> [Lipoyl-carrier protein E2]-N6-octanoyl-L-lysine + Acyl-carrier protein (R12427, EC 2.3.1.181). Catalysed by lipoyl(octanoyl) transferase: lipB (N6H05_10675).
Step 2: [Lipoyl-carrier protein E2]-N6-octanoyl-L-lysine <=> Enzyme N6-(dihydrolipoyl)lysine. [Lipoyl-carrier protein E2]-N6-octanoyl-L-lysine + [Fe-S] cluster scaffold protein carrying a [4Fe-4S]2+ cluster + 2 S-Adenosyl-L-methionine + 2 Reduced [2Fe-2S] ferredoxin + 8 H+ <=> Enzyme N6-(dihydrolipoyl)lysine + [Fe-S] cluster scaffold protein + 2 Hydrogen sulfide + 4 Fe2+ + 2 L-Methionine + 2 5'-Deoxyadenosine + 2 Oxidized [2Fe-2S] ferredoxin (R12423, EC 2.8.1.8). Catalysed by lipoyl synthase: lipA (N6H05_15620).
Step 3: From the substrate of step 1: Octanoyl-[acp] <=> [Glycine cleavage system H]-N6-octanoyl-L-lysine. Octanoyl-[acp] + Glycine cleavage system H <=> [Glycine cleavage system H]-N6-octanoyl-L-lysine + Acyl-carrier protein (R12428, EC 2.3.1.181). Catalysed by lipoyl(octanoyl) transferase: lipB.
Step 4: [Glycine cleavage system H]-N6-octanoyl-L-lysine <=> Dihydrolipoylprotein. [Glycine cleavage system H]-N6-octanoyl-L-lysine + [Fe-S] cluster scaffold protein carrying a [4Fe-4S]2+ cluster + 2 S-Adenosyl-L-methionine + 2 Reduced [2Fe-2S] ferredoxin + 8 H+ <=> Dihydrolipoylprotein + [Fe-S] cluster scaffold protein + 2 Hydrogen sulfide + 4 Fe2+ + 2 L-Methionine + 2 5'-Deoxyadenosine + 2 Oxidized [2Fe-2S] ferredoxin (R12424, EC 2.8.1.8). Catalysed by lipoyl synthase: lipA.

[Zeaxanthin biosynthesis, lycopene => beta-carotene => zeaxanthin (module M01045, complete in this genome)]
Step 1: Lycopene <=> gamma-Carotene (R05341, EC 5.5.1.19). Catalysed by lycopene beta-cyclase: crtY (N6H05_01715).
Step 2: gamma-Carotene <=> beta-Carotene (R03824, EC 5.5.1.19). Catalysed by lycopene beta-cyclase: crtY.
Step 3: beta-Carotene => beta-Cryptoxanthin. beta-Carotene + 2 Reduced ferredoxin + H+ + Oxygen <=> beta-Cryptoxanthin + 2 Oxidized ferredoxin + H2O (R07558, EC 1.14.15.24). Catalysed by beta-carotene 3-hydroxylase: N6H05_00315.
Step 4: beta-Cryptoxanthin => Zeaxanthin. beta-Cryptoxanthin + 2 Reduced ferredoxin + H+ + Oxygen <=> Zeaxanthin + 2 Oxidized ferredoxin + H2O (R07559, EC 1.14.15.24). Catalysed by beta-carotene 3-hydroxylase: N6H05_00315.

[Serine biosynthesis, glycerate-3P => serine (module M00020, complete in this genome)]
Step 1: 3-Phospho-D-glycerate <=> 3-Phosphonooxypyruvate. 3-Phospho-D-glycerate + NAD+ <=> 3-Phosphonooxypyruvate + NADH + H+ (R01513, EC 1.1.1.95). Catalysed by D-3-phosphoglycerate dehydrogenase / 2-oxoglutarate reductase: serA (N6H05_02010).
Step 2: 3-Phosphonooxypyruvate <=> O-Phospho-L-serine. O-Phospho-L-serine + 2-Oxoglutarate <=> 3-Phosphonooxypyruvate + L-Glutamate (R04173, EC 2.6.1.52). Catalysed by phosphoserine aminotransferase: N6H05_02015.
Step 3: O-Phospho-L-serine <=> L-Serine. O-Phospho-L-serine + H2O <=> L-Serine + Orthophosphate (R00582, EC 3.1.3.3). Catalysed by phosphoserine phosphatase: serB (N6H05_20355).

[Phenylalanine biosynthesis, chorismate => phenylpyruvate => phenylalanine (module M00024, complete in this genome)]
Step 1: Chorismate <=> Prephenate (R01715, EC 5.4.99.5). Catalysed by chorismate mutase: N6H05_12220.
Step 2: Prephenate <=> Phenylpyruvate. Prephenate <=> Phenylpyruvate + H2O + CO2 (R01373, EC 4.2.1.51). Catalysed by prephenate dehydratase: N6H05_11365.
Step 3: Phenylpyruvate <=> L-Phenylalanine. L-Phenylalanine + 2-Oxoglutarate <=> Phenylpyruvate + L-Glutamate (R00694, EC 2.6.1.1, 2.6.1.57, 2.6.1.9). Catalysed by aspartate aminotransferase: N6H05_24650; histidinol-phosphate aminotransferase: hisC, N6H05_11435, N6H05_11795, N6H05_11800, N6H05_22320; aromatic-amino-acid transaminase: N6H05_03310.

[Ornithine biosynthesis, glutamate => ornithine (module M00028, complete in this genome)]
Step 1: L-Glutamate <=> N-Acetyl-L-glutamate. Reaction R00259.
Step 2: N-Acetyl-L-glutamate <=> N-Acetyl-L-glutamate 5-phosphate. ATP + N-Acetyl-L-glutamate <=> ADP + N-Acetyl-L-glutamate 5-phosphate (R02649, EC 2.7.2.8). Catalysed by acetylglutamate kinase: argB (N6H05_09195).
Step 3: N-Acetyl-L-glutamate 5-phosphate <=> N-Acetyl-L-glutamate 5-semialdehyde. N-Acetyl-L-glutamate 5-semialdehyde + Orthophosphate + NADP+ <=> N-Acetyl-L-glutamate 5-phosphate + NADPH + H+ (R03443, EC 1.2.1.38). Catalysed by N-acetyl-gamma-glutamyl-phosphate reductase: argC (N6H05_21375).
Step 4: N-Acetyl-L-glutamate 5-semialdehyde <=> N-Acetylornithine. N-Acetylornithine + 2-Oxoglutarate <=> N-Acetyl-L-glutamate 5-semialdehyde + L-Glutamate (R02283, EC 2.6.1.11). Catalysed by acetylornithine/N-succinyldiaminopimelate aminotransferase: N6H05_10635.
Step 5: N-Acetylornithine <=> L-Ornithine. Reaction R00669 or R02282.

[Adenine ribonucleotide biosynthesis, IMP => ADP,ATP (module M00049, complete in this genome)]
Step 1: IMP <=> N6-(1,2-Dicarboxyethyl)-AMP. GTP + IMP + L-Aspartate <=> GDP + Orthophosphate + N6-(1,2-Dicarboxyethyl)-AMP (R01135, EC 6.3.4.4). Catalysed by adenylosuccinate synthase: N6H05_01995.
Step 2: N6-(1,2-Dicarboxyethyl)-AMP <=> AMP. N6-(1,2-Dicarboxyethyl)-AMP <=> Fumarate + AMP (R01083, EC 4.3.2.2). Catalysed by adenylosuccinate lyase: purB.
Step 3: AMP => ADP. Reaction R00127 or R00333.
Step 4: ADP <=> ATP. ATP + NDP <=> ADP + Nucleoside triphosphate (R00331, EC 2.7.4.6). Catalysed by nucleoside-diphosphate kinase: ndk.

[Tyrosine biosynthesis, chorismate => arogenate => tyrosine (module M00040, complete in this genome)]
Step 1: Chorismate <=> Prephenate. Reaction R01715 (N6H05_12220), as in step 1 of module M00024.
Step 2: Prephenate <=> L-Arogenate. Oxaloacetate + L-Arogenate <=> L-Aspartate + Prephenate (R01731, EC 2.6.1.57). Catalysed by aromatic-amino-acid transaminase: N6H05_03310.
Step 3: L-Arogenate <=> L-Tyrosine. L-Arogenate + NAD+ <=> L-Tyrosine + CO2 + NADH + H+ (R00732, EC 1.3.1.43). Catalysed by cyclohexadieny/prephenate dehydrogenase: N6H05_06395.

[Histidine degradation, histidine => N-formiminoglutamate => glutamate (module M00045, complete in this genome)]
Step 1: L-Histidine <=> Urocanate. L-Histidine <=> Urocanate + Ammonia (R01168, EC 4.3.1.3). Catalysed by histidine ammonia-lyase: hutH (N6H05_16325).
Step 2: Urocanate <=> 4-Imidazolone-5-propanoate. Reaction R02914.
Step 3: 4-Imidazolone-5-propanoate <=> N-Formimino-L-glutamate. 4-Imidazolone-5-propanoate + H2O <=> N-Formimino-L-glutamate (R02288, EC 3.5.2.7). Catalysed by imidazolonepropionase: hutI (N6H05_16320).
Step 4: N-Formimino-L-glutamate <=> N-Formyl-L-glutamate. Reaction R02286.
Step 5: N-Formyl-L-glutamate <=> L-Glutamate. N-Formyl-L-glutamate + H2O <=> Formate + L-Glutamate (R00525, EC 3.5.1.68). Catalysed by N-formylglutamate deformylase: hutG (N6H05_16330).

[Propanoyl-CoA metabolism, propanoyl-CoA => succinyl-CoA (module M00741, complete in this genome)]
Step 1: Propanoyl-CoA <=> (S)-Methylmalonyl-CoA. ATP + Propanoyl-CoA + HCO3- <=> ADP + Orthophosphate + (S)-Methylmalonyl-CoA (R01859, EC 6.4.1.3). Catalysed by propionyl-CoA carboxylase alpha subunit: N6H05_16160; propionyl-CoA carboxylase beta subunit: N6H05_16190.
Step 2: (S)-Methylmalonyl-CoA <=> (R)-Methylmalonyl-CoA. (R)-Methylmalonyl-CoA <=> (S)-Methylmalonyl-CoA (R02765, EC 5.1.99.1). Catalysed by methylmalonyl-CoA/ethylmalonyl-CoA epimerase: mce (N6H05_16180).
Step 3: (R)-Methylmalonyl-CoA <=> Succinyl-CoA (R00833, EC 5.4.99.2). Catalysed by methylmalonyl-CoA mutase: scpA (N6H05_16175); methylmalonyl-CoA mutase, N-terminal domain: N6H05_26095; methylmalonyl-CoA mutase, C-terminal domain: N6H05_26090.

[UDP-Glc biosynthesis, Glc => UDP-Glc (module M00549, complete in this genome)]
Step 1: alpha-D-Glucose <=> alpha-D-Glucose 6-phosphate. ATP + alpha-D-Glucose <=> ADP + alpha-D-Glucose 6-phosphate (R01786, EC 2.7.1.2). Catalysed by glucokinase: glk (N6H05_18450).
Step 2: alpha-D-Glucose 6-phosphate <=> D-Glucose 1-phosphate. D-Glucose 1-phosphate <=> alpha-D-Glucose 6-phosphate (R00959, EC 5.4.2.2). Catalysed by phosphoglucomutase: N6H05_15190.
Step 3: D-Glucose 1-phosphate <=> UDP-glucose. Reaction R00289 (N6H05_06685), as in step 1 of module M00854.

[Arginine biosynthesis, ornithine => arginine (module M00844, complete in this genome)]
Step 1: Carbamoyl phosphate + L-Ornithine <=> L-Citrulline. Carbamoyl phosphate + L-Ornithine <=> Orthophosphate + L-Citrulline (R01398, EC 2.1.3.3). Catalysed by ornithine carbamoyltransferase: argF (N6H05_10640).
Step 2: L-Citrulline + L-Aspartate <=> N-(L-Arginino)succinate. ATP + L-Citrulline + L-Aspartate <=> AMP + Diphosphate + N-(L-Arginino)succinate (R01954, EC 6.3.4.5). Catalysed by argininosuccinate synthase: N6H05_10395.
Step 3: N-(L-Arginino)succinate <=> L-Arginine + Fumarate. N-(L-Arginino)succinate <=> Fumarate + L-Arginine (R01086, EC 4.3.2.1). Catalysed by argininosuccinate lyase: argH (N6H05_11450).

[GDP-6-deoxy-Tal biosynthesis, GDP-Man => GDP-6-deoxy-Tal (module M01019, complete in this genome)]
Step 1: GDP-mannose <=> GDP-4-dehydro-6-deoxy-D-mannose. GDP-mannose <=> GDP-4-dehydro-6-deoxy-D-mannose + H2O (R00888, EC 4.2.1.47). Catalysed by GDPmannose 4,6-dehydratase: gmd (N6H05_24315).
Step 2: GDP-4-dehydro-6-deoxy-D-mannose <=> GDP-6-deoxy-D-talose. GDP-6-deoxy-D-talose + NAD+ <=> GDP-4-dehydro-6-deoxy-D-mannose + NADH + H+ (R03396, EC 1.1.1.135). Catalysed by GDP-6-deoxy-D-talose 4-dehydrogenase: N6H05_24320. Alternatively: GDP-6-deoxy-D-talose + NADP+ <=> GDP-4-dehydro-6-deoxy-D-mannose + NADPH + H+ (R03398, EC 1.1.1.135). Catalysed by GDP-6-deoxy-D-talose 4-dehydrogenase: N6H05_24320.

[Cysteine biosynthesis, serine => cysteine (module M00021, complete in this genome)]
Step 1: L-Serine <=> O-Acetyl-L-serine. L-Serine + Acetyl-CoA <=> O-Acetyl-L-serine + CoA (R00586, EC 2.3.1.30). Catalysed by serine O-acetyltransferase: N6H05_16600, N6H05_22385.
